One subsystem of 1341656.4 (emmamglass/PATHGENN), a genome-scale metabolic model of Francisella tularensis subsp. tularensis str. SCHU S4 substr. NR-28534: 5 reactions and 4 genes.
The model file names no subsystems; reactions are grouped by the subsystem or pathway that their identifiers have in BiGG, VMH, KEGG or MetaCyc, so a group may be only a fragment of its pathway.
The model names genes by KEGG entries, such as ftu:FTT_0130. These are probably homologs, not this organism's own genes.

1. ATP:glycerol 3-phosphotransferase, EC 2.7.1.30
   ATP + Glycerol ⇌ ADP + H+ + Glycerol-3-phosphate  (cytosol)
   Genes: ftu:FTT_0130

2. Triacylglycerol acylhydrolase, EC 3.1.1.3
   Triglyceride + H2O ⇌ 1,2-Diacyl-sn-glycerol + Fatty acid + H+  (cytosol)
   Genes: metg:HT051_13910

3. D-Glyceraldehyde:Nad+ Oxidoreductase, EC 1.2.1.3
   H2O + NAD + D-Glyceraldehyde → NADH + 2 H+ + Glycerate  (cytosol)
   Genes: ftu:FTT_0552

4. 1,2-Diacyl-sn-glycerol 3-phosphate phosphohydrolase, EC 3.1.3.4, 3.1.3.81
   H2O + 1,2-diacyl-sn-glycerol 3-phosphate ⇌ Phosphate + 1,2-Diacyl-sn-glycerol  (cytosol)
   Genes: ftl:FTL_1728

5. Diacylglycerol Acylhydrolase, EC 3.1.1.3, 3.1.1.79
   1,2-Diacyl-sn-glycerol + H2O ⇌ Glyceride + Carboxylic acid + H+  (cytosol)
   Genes: metg:HT051_13910

Subsystem: Glycerolipid metabolism